A KEGG organism pathway
Organism: Citrobacter amalonaticus FDAARGOS_165 (Prokaryotes > Bacteria > Enterobacteria > Citrobacter)
Genes are placed on KEGG's reference pathway by orthology. The organism may not use every step.
Only part of this genome's gene assignments is listed here.

Reaction sequence 1:
1. Nitrate => Nitrite. Nitrite + Acceptor + H2O <=> Nitrate + Reduced acceptor (R00798, EC 1.7.99.-). Catalysed by nitrate reductase / nitrite oxidoreductase, alpha subunit: AL524_15035; nitrate reductase / nitrite oxidoreductase, beta subunit: narH (AL524_13975), narH (AL524_15030); nitrate reductase gamma subunit: narI (AL524_13985), narI (AL524_15020); nitrate reductase (cytochrome): AL524_11060; nitrate reductase (cytochrome), electron transfer subunit: napB (AL524_11075). Alternatively: Nitrate + Hydroquinone <=> Nitrite + Quinone + H2O (R09497, EC 1.7.5.1). Catalysed by nitrate reductase / nitrite oxidoreductase, alpha subunit: AL524_15035; nitrate reductase / nitrite oxidoreductase, beta subunit: narH; nitrate reductase gamma subunit: narI. Alternatively: 2 Ferrocytochrome + Nitrate <=> 2 Ferricytochrome + Nitrite + H2O (R03071, EC 1.9.6.1). Catalysed by nitrate reductase (cytochrome): AL524_11060.
2. Nitrite => Ammonia. Ammonia + 3 NAD+ + 2 H2O <=> Nitrite + 3 NADH + 3 H+ (R00787, EC 1.7.1.15). Catalysed by nitrite reductase (NADH) large subunit: AL524_01025; nitrite reductase (NADH) small subunit: nirD (AL524_01030).

Name of this pathway: Nitrogen cycle - Citrobacter amalonaticus FDAARGOS_165
KEGG pathway caf01310
Class: Pathway map

Modules complete in this genome:
Dissimilatory nitrate reduction, nitrate => ammonia (M00530)
